Carnitine shuttle (endoplasmic reticular) in Homo sapiens (part 1 of 2)
Subsystem of ecModel_batch (SysBioChalmers/EnzymeConstrained_humanModels), a genome-scale metabolic model of Homo sapiens. It holds 311 reactions and 7 genes.

1. HMR_2778
   L-carnitine [cytosol] + O-acetylcarnitine [endoplasmic reticulum] -> L-carnitine [endoplasmic reticulum] + O-acetylcarnitine [cytosol]
   Genes: SLC22A5

2. HMR_2825
   L-carnitine [endoplasmic reticulum] + L-oleoylcarnitine [cytosol] -> L-carnitine [cytosol] + L-oleoylcarnitine [endoplasmic reticulum]
   Genes: SLC22A5

3. HMR_2783
   L-carnitine [cytosol] + malonyl-carnitin [endoplasmic reticulum] -> L-carnitine [endoplasmic reticulum] + malonyl-carnitin [cytosol]
   Genes: SLC25A20 or SLC25A29

4. HMR_2829
   (9E)-octadecenoylcarnitine [cytosol] + L-carnitine [endoplasmic reticulum] -> (9E)-octadecenoylcarnitine [endoplasmic reticulum] + L-carnitine [cytosol]
   Genes: SLC22A5

5. (No1)
   (9E)-octadecenoylcarnitine [endoplasmic reticulum] + CoA [endoplasmic reticulum] + 7.215e-06 prot_P43155 [extracellular] -> (9E)-octadecenoyl-CoA [endoplasmic reticulum] + L-carnitine [endoplasmic reticulum]
   Genes: CRAT

6. HMR_2833
   (6Z,9Z)-octadecadienoylcarnitine [cytosol] + L-carnitine [endoplasmic reticulum] -> (6Z,9Z)-octadecadienoylcarnitine [endoplasmic reticulum] + L-carnitine [cytosol]
   Genes: SLC22A5

7. (No1)
   (6Z,9Z)-octadecadienoylcarnitine [endoplasmic reticulum] + CoA [endoplasmic reticulum] + 7.215e-06 prot_P43155 [extracellular] -> (6Z,9Z)-octadecadienoyl-CoA [endoplasmic reticulum] + L-carnitine [endoplasmic reticulum]
   Genes: CRAT

8. HMR_2845
   (8Z,11Z)-eicosadienoylcarnitine [cytosol] + L-carnitine [endoplasmic reticulum] -> (8Z,11Z)-eicosadienoylcarnitine [endoplasmic reticulum] + L-carnitine [cytosol]
   Genes: SLC22A5

9. (reversible)
   (8Z,11Z)-eicosadienoylcarnitine [endoplasmic reticulum] + L-carnitine [cytosol] -> (8Z,11Z)-eicosadienoylcarnitine [cytosol] + L-carnitine [endoplasmic reticulum]
   Genes: SLC22A5

10. HMR_2847
   (5Z,8Z,11Z)-eicosatrienoylcarnitine [cytosol] + L-carnitine [endoplasmic reticulum] -> (5Z,8Z,11Z)-eicosatrienoylcarnitine [endoplasmic reticulum] + L-carnitine [cytosol]
   Genes: SLC22A5

11. (reversible)
   (5Z,8Z,11Z)-eicosatrienoylcarnitine [endoplasmic reticulum] + L-carnitine [cytosol] -> (5Z,8Z,11Z)-eicosatrienoylcarnitine [cytosol] + L-carnitine [endoplasmic reticulum]
   Genes: SLC22A5

12. HMR 2861
   (6Z,9Z,12Z,15Z)-octadecatetraenoylcarnitine [cytosol] + L-carnitine [endoplasmic reticulum] -> (6Z,9Z,12Z,15Z)-octadecatetraenoylcarnitine [endoplasmic reticulum] + L-carnitine [cytosol]
   Genes: SLC22A5

13. (reversible)
   (6Z,9Z,12Z,15Z)-octadecatetraenoylcarnitine [endoplasmic reticulum] + L-carnitine [cytosol] -> (6Z,9Z,12Z,15Z)-octadecatetraenoylcarnitine [cytosol] + L-carnitine [endoplasmic reticulum]
   Genes: SLC22A5

14. HMR_2863
   (8Z,11Z,14Z,17Z)-eicosatetraenoylcarnitine [cytosol] + L-carnitine [endoplasmic reticulum] -> (8Z,11Z,14Z,17Z)-eicosatetraenoylcarnitine [endoplasmic reticulum] + L-carnitine [cytosol]
   Genes: SLC22A5

15. (reversible)
   (8Z,11Z,14Z,17Z)-eicosatetraenoylcarnitine [endoplasmic reticulum] + L-carnitine [cytosol] -> (8Z,11Z,14Z,17Z)-eicosatetraenoylcarnitine [cytosol] + L-carnitine [endoplasmic reticulum]
   Genes: SLC22A5

16. HMR 2865
   (5Z,8Z,11Z,14Z,17Z)-eicosapentaenoylcarnitine [cytosol] + L-carnitine [endoplasmic reticulum] -> (5Z,8Z,11Z,14Z,17Z)-eicosapentaenoylcarnitine [endoplasmic reticulum] + L-carnitine [cytosol]
   Genes: SLC22A5

17. (reversible)
   (5Z,8Z,11Z,14Z,17Z)-eicosapentaenoylcarnitine [endoplasmic reticulum] + L-carnitine [cytosol] -> (5Z,8Z,11Z,14Z,17Z)-eicosapentaenoylcarnitine [cytosol] + L-carnitine [endoplasmic reticulum]
   Genes: SLC22A5

18. HMR_2867
   (7Z,10Z,13Z,16Z,19Z)-docosapentaenoylcarnitine [cytosol] + L-carnitine [endoplasmic reticulum] -> (7Z,10Z,13Z,16Z,19Z)-docosapentaenoylcarnitine [endoplasmic reticulum] + L-carnitine [cytosol]
   Genes: SLC22A5

19. (reversible)
   (7Z,10Z,13Z,16Z,19Z)-docosapentaenoylcarnitine [endoplasmic reticulum] + L-carnitine [cytosol] -> (7Z,10Z,13Z,16Z,19Z)-docosapentaenoylcarnitine [cytosol] + L-carnitine [endoplasmic reticulum]
   Genes: SLC22A5

20. HMR_2871
   (11Z,14Z,17Z)-eicosatrienoylcarnitine [cytosol] + L-carnitine [endoplasmic reticulum] -> (11Z,14Z,17Z)-eicosatrienoylcarnitine [endoplasmic reticulum] + L-carnitine [cytosol]
   Genes: SLC22A5

21. (reversible)
   (11Z,14Z,17Z)-eicosatrienoylcarnitine [endoplasmic reticulum] + L-carnitine [cytosol] -> (11Z,14Z,17Z)-eicosatrienoylcarnitine [cytosol] + L-carnitine [endoplasmic reticulum]
   Genes: SLC22A5

22. HMR_2873
   13,16,19-docosatrienoylcarnitine [cytosol] + L-carnitine [endoplasmic reticulum] -> 13,16,19-docosatrienoylcarnitine [endoplasmic reticulum] + L-carnitine [cytosol]
   Genes: SLC22A5

23. (reversible)
   13,16,19-docosatrienoylcarnitine [endoplasmic reticulum] + L-carnitine [cytosol] -> 13,16,19-docosatrienoylcarnitine [cytosol] + L-carnitine [endoplasmic reticulum]
   Genes: SLC22A5

24. HMR_2875
   10,13,16,19-docosatetraenoylcarnitine [cytosol] + L-carnitine [endoplasmic reticulum] -> 10,13,16,19-docosatetraenoylcarnitine [endoplasmic reticulum] + L-carnitine [cytosol]
   Genes: SLC22A5

25. (reversible)
   10,13,16,19-docosatetraenoylcarnitine [endoplasmic reticulum] + L-carnitine [cytosol] -> 10,13,16,19-docosatetraenoylcarnitine [cytosol] + L-carnitine [endoplasmic reticulum]
   Genes: SLC22A5

26. HMR_2878
   12,15,18,21-tetracosatetraenoylcarnitine [cytosol] + L-carnitine [endoplasmic reticulum] -> 12,15,18,21-tetracosatetraenoylcarnitine [endoplasmic reticulum] + L-carnitine [cytosol]
   Genes: SLC22A5

27. (reversible)
   12,15,18,21-tetracosatetraenoylcarnitine [endoplasmic reticulum] + L-carnitine [cytosol] -> 12,15,18,21-tetracosatetraenoylcarnitine [cytosol] + L-carnitine [endoplasmic reticulum]
   Genes: SLC22A5

28. HMR_2898
   (4Z,7Z,10Z,13Z,16Z)-docosapentaenoylcarnitine [cytosol] + L-carnitine [endoplasmic reticulum] -> (4Z,7Z,10Z,13Z,16Z)-docosapentaenoylcarnitine [endoplasmic reticulum] + L-carnitine [cytosol]
   Genes: SLC22A5

29. (reversible)
   (4Z,7Z,10Z,13Z,16Z)-docosapentaenoylcarnitine [endoplasmic reticulum] + L-carnitine [cytosol] -> (4Z,7Z,10Z,13Z,16Z)-docosapentaenoylcarnitine [cytosol] + L-carnitine [endoplasmic reticulum]
   Genes: SLC22A5

30. HMR_2902
   (13Z,16Z)-docosadienoylcarnitine [cytosol] + L-carnitine [endoplasmic reticulum] -> (13Z,16Z)-docosadienoylcarnitine [endoplasmic reticulum] + L-carnitine [cytosol]
   Genes: SLC22A5

31. (reversible)
   (13Z,16Z)-docosadienoylcarnitine [endoplasmic reticulum] + L-carnitine [cytosol] -> (13Z,16Z)-docosadienoylcarnitine [cytosol] + L-carnitine [endoplasmic reticulum]
   Genes: SLC22A5

32. HMR_2904
   10,13,16-docosatrienoylcarnitine [cytosol] + L-carnitine [endoplasmic reticulum] -> 10,13,16-docosatrienoylcarnitine [endoplasmic reticulum] + L-carnitine [cytosol]
   Genes: SLC22A5

33. (reversible)
   10,13,16-docosatrienoylcarnitine [endoplasmic reticulum] + L-carnitine [cytosol] -> 10,13,16-docosatrienoylcarnitine [cytosol] + L-carnitine [endoplasmic reticulum]
   Genes: SLC22A5

34. HMR_2913
   (15Z)-tetracosenoylcarnitine [cytosol] + L-carnitine [endoplasmic reticulum] -> (15Z)-tetracosenoylcarnitine [endoplasmic reticulum] + L-carnitine [cytosol]
   Genes: SLC22A5

35. (reversible)
   (15Z)-tetracosenoylcarnitine [endoplasmic reticulum] + L-carnitine [cytosol] -> (15Z)-tetracosenoylcarnitine [cytosol] + L-carnitine [endoplasmic reticulum]
   Genes: SLC22A5

36. (reversible) (arm)
   (15Z)-tetracosenoylcarnitine + CoA -> pmet_HMR_2912_REV  (cytosol)
   Genes: CPT1A or CPT1C or CPT1B

37. (reversible) (No1)
   0.0057438 prot_P50416 [extracellular] + pmet_HMR_2912_REV [cytosol] -> (15Z)-tetracosenoyl-CoA [cytosol] + L-carnitine [cytosol]
   Genes: CPT1A

38. (arm)
   (15Z)-tetracosenoyl-CoA + L-carnitine -> pmet_HMR_2912  (cytosol)
   Genes: CPT1A or CPT1C or CPT1B

39. (No1)
   0.0057438 prot_P50416 [extracellular] + pmet_HMR_2912 [cytosol] -> (15Z)-tetracosenoylcarnitine [cytosol] + CoA [cytosol]
   Genes: CPT1A

40. (No2)
   0.0057438 prot_Q8TCG5 [extracellular] + pmet_HMR_2912 [cytosol] -> (15Z)-tetracosenoylcarnitine [cytosol] + CoA [cytosol]
   Genes: CPT1C

41. (No3)
   0.0057438 prot_Q92523 [extracellular] + pmet_HMR_2912 [cytosol] -> (15Z)-tetracosenoylcarnitine [cytosol] + CoA [cytosol]
   Genes: CPT1B

42. HMR_2787
   dodecanoylcarnitine [endoplasmic reticulum] + L-carnitine [cytosol] -> dodecanoylcarnitine [cytosol] + L-carnitine [endoplasmic reticulum]
   Genes: SLC22A5

43. (reversible)
   dodecanoylcarnitine [cytosol] + L-carnitine [endoplasmic reticulum] -> dodecanoylcarnitine [endoplasmic reticulum] + L-carnitine [cytosol]
   Genes: SLC22A5

44. (No1)
   CoA [endoplasmic reticulum] + dodecanoylcarnitine [endoplasmic reticulum] + 7.215e-06 prot_P43155 [extracellular] -> lauroyl-CoA [endoplasmic reticulum] + L-carnitine [endoplasmic reticulum]
   Genes: CRAT

45. (reversible) (No1)
   lauroyl-CoA [endoplasmic reticulum] + L-carnitine [endoplasmic reticulum] + 7.215e-06 prot_P43155 [extracellular] -> CoA [endoplasmic reticulum] + dodecanoylcarnitine [endoplasmic reticulum]
   Genes: CRAT

46. HMR_2922
   (9Z,12Z,15Z,18Z,21Z)-tetracosapentaenoylcarnitine [cytosol] + L-carnitine [endoplasmic reticulum] -> (9Z,12Z,15Z,18Z,21Z)-tetracosapentaenoylcarnitine [endoplasmic reticulum] + L-carnitine [cytosol]
   Genes: SLC22A5

47. (reversible)
   (9Z,12Z,15Z,18Z,21Z)-tetracosapentaenoylcarnitine [endoplasmic reticulum] + L-carnitine [cytosol] -> (9Z,12Z,15Z,18Z,21Z)-tetracosapentaenoylcarnitine [cytosol] + L-carnitine [endoplasmic reticulum]
   Genes: SLC22A5

48. (reversible) (arm)
   (9Z,12Z,15Z,18Z,21Z)-tetracosapentaenoylcarnitine + CoA -> pmet_HMR_2921_REV  (cytosol)
   Genes: CPT1A or CPT1C or CPT1B

49. (reversible) (No1)
   0.0057438 prot_P50416 [extracellular] + pmet_HMR_2921_REV [cytosol] -> (9Z,12Z,15Z,18Z,21Z)-tetracosapentaenoyl-CoA [cytosol] + L-carnitine [cytosol]
   Genes: CPT1A

50. (arm)
   (9Z,12Z,15Z,18Z,21Z)-tetracosapentaenoyl-CoA + L-carnitine -> pmet_HMR_2921  (cytosol)
   Genes: CPT1A or CPT1C or CPT1B

51. (No1)
   0.0057438 prot_P50416 [extracellular] + pmet_HMR_2921 [cytosol] -> (9Z,12Z,15Z,18Z,21Z)-tetracosapentaenoylcarnitine [cytosol] + CoA [cytosol]
   Genes: CPT1A

52. (No2)
   0.0057438 prot_Q8TCG5 [extracellular] + pmet_HMR_2921 [cytosol] -> (9Z,12Z,15Z,18Z,21Z)-tetracosapentaenoylcarnitine [cytosol] + CoA [cytosol]
   Genes: CPT1C

53. (No3)
   0.0057438 prot_Q92523 [extracellular] + pmet_HMR_2921 [cytosol] -> (9Z,12Z,15Z,18Z,21Z)-tetracosapentaenoylcarnitine [cytosol] + CoA [cytosol]
   Genes: CPT1B

54. HMR_2789
   L-carnitine [cytosol] + tridecanoylcarnitine [endoplasmic reticulum] -> L-carnitine [endoplasmic reticulum] + tridecanoylcarnitine [cytosol]
   Genes: SLC22A5

55. HMR_2925
   (9Z,12Z,15Z,18Z)-tetracosatetraenoylcarnitine [cytosol] + L-carnitine [endoplasmic reticulum] -> (9Z,12Z,15Z,18Z)-tetracosatetraenoylcarnitine [endoplasmic reticulum] + L-carnitine [cytosol]
   Genes: SLC22A5

56. (reversible)
   (9Z,12Z,15Z,18Z)-tetracosatetraenoylcarnitine [endoplasmic reticulum] + L-carnitine [cytosol] -> (9Z,12Z,15Z,18Z)-tetracosatetraenoylcarnitine [cytosol] + L-carnitine [endoplasmic reticulum]
   Genes: SLC22A5

57. (reversible) (arm)
   (9Z,12Z,15Z,18Z)-tetracosatetraenoylcarnitine + CoA -> pmet_HMR_2924_REV  (cytosol)
   Genes: CPT1A or CPT1C or CPT1B

58. (reversible) (No1)
   0.0057438 prot_P50416 [extracellular] + pmet_HMR_2924_REV [cytosol] -> (9Z,12Z,15Z,18Z)-tetracosatetraenoyl-CoA [cytosol] + L-carnitine [cytosol]
   Genes: CPT1A

59. (arm)
   (9Z,12Z,15Z,18Z)-tetracosatetraenoyl-CoA + L-carnitine -> pmet_HMR_2924  (cytosol)
   Genes: CPT1A or CPT1C or CPT1B

60. (No1)
   0.0057438 prot_P50416 [extracellular] + pmet_HMR_2924 [cytosol] -> (9Z,12Z,15Z,18Z)-tetracosatetraenoylcarnitine [cytosol] + CoA [cytosol]
   Genes: CPT1A

61. (No2)
   0.0057438 prot_Q8TCG5 [extracellular] + pmet_HMR_2924 [cytosol] -> (9Z,12Z,15Z,18Z)-tetracosatetraenoylcarnitine [cytosol] + CoA [cytosol]
   Genes: CPT1C

62. (No3)
   0.0057438 prot_Q92523 [extracellular] + pmet_HMR_2924 [cytosol] -> (9Z,12Z,15Z,18Z)-tetracosatetraenoylcarnitine [cytosol] + CoA [cytosol]
   Genes: CPT1B

63. HMR_2791
   L-carnitine [cytosol] + tetradecanoylcarnitine [endoplasmic reticulum] -> L-carnitine [endoplasmic reticulum] + tetradecanoylcarnitine [cytosol]
   Genes: SLC22A5

64. HMR_2928
   (6Z,9Z,12Z,15Z,18Z)-tetracosapentaenoylcarnitine [cytosol] + L-carnitine [endoplasmic reticulum] -> (6Z,9Z,12Z,15Z,18Z)-tetracosapentaenoylcarnitine [endoplasmic reticulum] + L-carnitine [cytosol]
   Genes: SLC22A5

65. (reversible)
   (6Z,9Z,12Z,15Z,18Z)-tetracosapentaenoylcarnitine [endoplasmic reticulum] + L-carnitine [cytosol] -> (6Z,9Z,12Z,15Z,18Z)-tetracosapentaenoylcarnitine [cytosol] + L-carnitine [endoplasmic reticulum]
   Genes: SLC22A5

66. (reversible) (arm)
   (6Z,9Z,12Z,15Z,18Z)-tetracosapentaenoylcarnitine + CoA -> pmet_HMR_2927_REV  (cytosol)
   Genes: CPT1A or CPT1C or CPT1B

67. (reversible) (No1)
   0.0057438 prot_P50416 [extracellular] + pmet_HMR_2927_REV [cytosol] -> (6Z,9Z,12Z,15Z,18Z)-tetracosapentaenoyl-CoA [cytosol] + L-carnitine [cytosol]
   Genes: CPT1A

68. (arm)
   (6Z,9Z,12Z,15Z,18Z)-tetracosapentaenoyl-CoA + L-carnitine -> pmet_HMR_2927  (cytosol)
   Genes: CPT1A or CPT1C or CPT1B

69. (No1)
   0.0057438 prot_P50416 [extracellular] + pmet_HMR_2927 [cytosol] -> (6Z,9Z,12Z,15Z,18Z)-tetracosapentaenoylcarnitine [cytosol] + CoA [cytosol]
   Genes: CPT1A

70. (No2)
   0.0057438 prot_Q8TCG5 [extracellular] + pmet_HMR_2927 [cytosol] -> (6Z,9Z,12Z,15Z,18Z)-tetracosapentaenoylcarnitine [cytosol] + CoA [cytosol]
   Genes: CPT1C

71. (No3)
   0.0057438 prot_Q92523 [extracellular] + pmet_HMR_2927 [cytosol] -> (6Z,9Z,12Z,15Z,18Z)-tetracosapentaenoylcarnitine [cytosol] + CoA [cytosol]
   Genes: CPT1B

72. HMR_2793
   L-carnitine [cytosol] + tetradecenoylcarnitine(5) [endoplasmic reticulum] -> L-carnitine [endoplasmic reticulum] + tetradecenoylcarnitine(5) [cytosol]
   Genes: SLC22A5

73. HMR_2931
   (6Z,9Z,12Z,15Z,18Z,21Z)-tetracosahexaenoylcarnitine [cytosol] + L-carnitine [endoplasmic reticulum] -> (6Z,9Z,12Z,15Z,18Z,21Z)-tetracosahexaenoylcarnitine [endoplasmic reticulum] + L-carnitine [cytosol]
   Genes: SLC22A5

74. (reversible)
   (6Z,9Z,12Z,15Z,18Z,21Z)-tetracosahexaenoylcarnitine [endoplasmic reticulum] + L-carnitine [cytosol] -> (6Z,9Z,12Z,15Z,18Z,21Z)-tetracosahexaenoylcarnitine [cytosol] + L-carnitine [endoplasmic reticulum]
   Genes: SLC22A5

75. (reversible) (arm)
   (6Z,9Z,12Z,15Z,18Z,21Z)-tetracosahexaenoylcarnitine + CoA -> pmet_HMR_2930_REV  (cytosol)
   Genes: CPT1A or CPT1C or CPT1B

76. (reversible) (No1)
   0.0057438 prot_P50416 [extracellular] + pmet_HMR_2930_REV [cytosol] -> (6Z,9Z,12Z,15Z,18Z,21Z)-tetracosahexaenoyl-CoA [cytosol] + L-carnitine [cytosol]
   Genes: CPT1A

77. (arm)
   (6Z,9Z,12Z,15Z,18Z,21Z)-tetracosahexaenoyl-CoA + L-carnitine -> pmet_HMR_2930  (cytosol)
   Genes: CPT1A or CPT1C or CPT1B

78. (No1)
   0.0057438 prot_P50416 [extracellular] + pmet_HMR_2930 [cytosol] -> (6Z,9Z,12Z,15Z,18Z,21Z)-tetracosahexaenoylcarnitine [cytosol] + CoA [cytosol]
   Genes: CPT1A

79. (No2)
   0.0057438 prot_Q8TCG5 [extracellular] + pmet_HMR_2930 [cytosol] -> (6Z,9Z,12Z,15Z,18Z,21Z)-tetracosahexaenoylcarnitine [cytosol] + CoA [cytosol]
   Genes: CPT1C

80. (No3)
   0.0057438 prot_Q92523 [extracellular] + pmet_HMR_2930 [cytosol] -> (6Z,9Z,12Z,15Z,18Z,21Z)-tetracosahexaenoylcarnitine [cytosol] + CoA [cytosol]
   Genes: CPT1B

81. HMR_2795
   L-carnitine [cytosol] + tetradecenoylcarnitine(7) [endoplasmic reticulum] -> L-carnitine [endoplasmic reticulum] + tetradecenoylcarnitine(7) [cytosol]
   Genes: SLC22A5

82. (reversible)
   L-carnitine [endoplasmic reticulum] + O-acetylcarnitine [cytosol] -> L-carnitine [cytosol] + O-acetylcarnitine [endoplasmic reticulum]
   Genes: SLC22A5

83. HMR_2797
   L-carnitine [cytosol] + tetradecenoylcarnitine(9) [endoplasmic reticulum] -> L-carnitine [endoplasmic reticulum] + tetradecenoylcarnitine(9) [cytosol]
   Genes: SLC22A5

84. (reversible)
   L-carnitine [endoplasmic reticulum] + malonyl-carnitin [cytosol] -> L-carnitine [cytosol] + malonyl-carnitin [endoplasmic reticulum]
   Genes: SLC25A20 or SLC25A29

85. HMR_2799
   L-carnitine [cytosol] + pentadecanoylcarnitine [endoplasmic reticulum] -> L-carnitine [endoplasmic reticulum] + pentadecanoylcarnitine [cytosol]
   Genes: SLC22A5

86. (reversible)
   L-carnitine [endoplasmic reticulum] + tridecanoylcarnitine [cytosol] -> L-carnitine [cytosol] + tridecanoylcarnitine [endoplasmic reticulum]
   Genes: SLC22A5

87. HMR_2801
   L-carnitine [cytosol] + L-palmitoylcarnitine [endoplasmic reticulum] -> L-carnitine [endoplasmic reticulum] + L-palmitoylcarnitine [cytosol]
   Genes: SLC22A5

88. (reversible)
   L-carnitine [endoplasmic reticulum] + tetradecanoylcarnitine [cytosol] -> L-carnitine [cytosol] + tetradecanoylcarnitine [endoplasmic reticulum]
   Genes: SLC22A5

89. HMR_2805
   hexadecenoylcarnitine(9) [endoplasmic reticulum] + L-carnitine [cytosol] -> hexadecenoylcarnitine(9) [cytosol] + L-carnitine [endoplasmic reticulum]
   Genes: SLC22A5

90. (reversible)
   hexadecenoylcarnitine(9) [cytosol] + L-carnitine [endoplasmic reticulum] -> hexadecenoylcarnitine(9) [endoplasmic reticulum] + L-carnitine [cytosol]
   Genes: SLC22A5

91. (reversible) (No1)
   CoA [endoplasmic reticulum] + hexadecenoylcarnitine(9) [endoplasmic reticulum] + 7.215e-06 prot_P43155 [extracellular] -> 7-hexadecenoyl-CoA [endoplasmic reticulum] + L-carnitine [endoplasmic reticulum]
   Genes: CRAT

92. (No1)
   7-hexadecenoyl-CoA [endoplasmic reticulum] + L-carnitine [endoplasmic reticulum] + 7.215e-06 prot_P43155 [extracellular] -> CoA [endoplasmic reticulum] + hexadecenoylcarnitine(9) [endoplasmic reticulum]
   Genes: CRAT

93. (reversible)
   L-carnitine [endoplasmic reticulum] + tetradecenoylcarnitine(5) [cytosol] -> L-carnitine [cytosol] + tetradecenoylcarnitine(5) [endoplasmic reticulum]
   Genes: SLC22A5

94. HMR_2807
   L-carnitine [cytosol] + palmitoleoyl-carnitine [endoplasmic reticulum] -> L-carnitine [endoplasmic reticulum] + palmitoleoyl-carnitine [cytosol]
   Genes: SLC22A5

95. (reversible)
   L-carnitine [endoplasmic reticulum] + tetradecenoylcarnitine(7) [cytosol] -> L-carnitine [cytosol] + tetradecenoylcarnitine(7) [endoplasmic reticulum]
   Genes: SLC22A5

96. HMR_2811
   heptadecanoylcarnitine [endoplasmic reticulum] + L-carnitine [cytosol] -> heptadecanoylcarnitine [cytosol] + L-carnitine [endoplasmic reticulum]
   Genes: SLC22A5

97. (reversible)
   heptadecanoylcarnitine [cytosol] + L-carnitine [endoplasmic reticulum] -> heptadecanoylcarnitine [endoplasmic reticulum] + L-carnitine [cytosol]
   Genes: SLC22A5

98. (No1)
   CoA [endoplasmic reticulum] + heptadecanoylcarnitine [endoplasmic reticulum] + 7.215e-06 prot_P43155 [extracellular] -> heptadecanoyl-CoA [endoplasmic reticulum] + L-carnitine [endoplasmic reticulum]
   Genes: CRAT

99. (reversible) (No1)
   heptadecanoyl-CoA [endoplasmic reticulum] + L-carnitine [endoplasmic reticulum] + 7.215e-06 prot_P43155 [extracellular] -> CoA [endoplasmic reticulum] + heptadecanoylcarnitine [endoplasmic reticulum]
   Genes: CRAT

100. (reversible)
   L-carnitine [endoplasmic reticulum] + tetradecenoylcarnitine(9) [cytosol] -> L-carnitine [cytosol] + tetradecenoylcarnitine(9) [endoplasmic reticulum]
   Genes: SLC22A5

101. HMR_2813
   heptadecenoylcarnitine(7) [endoplasmic reticulum] + L-carnitine [cytosol] -> heptadecenoylcarnitine(7) [cytosol] + L-carnitine [endoplasmic reticulum]
   Genes: SLC22A5

102. (reversible)
   heptadecenoylcarnitine(7) [cytosol] + L-carnitine [endoplasmic reticulum] -> heptadecenoylcarnitine(7) [endoplasmic reticulum] + L-carnitine [cytosol]
   Genes: SLC22A5

103. (reversible) (No1)
   CoA [endoplasmic reticulum] + heptadecenoylcarnitine(7) [endoplasmic reticulum] + 7.215e-06 prot_P43155 [extracellular] -> (10Z)-heptadecenoyl-CoA [endoplasmic reticulum] + L-carnitine [endoplasmic reticulum]
   Genes: CRAT

104. (No1)
   (10Z)-heptadecenoyl-CoA [endoplasmic reticulum] + L-carnitine [endoplasmic reticulum] + 7.215e-06 prot_P43155 [extracellular] -> CoA [endoplasmic reticulum] + heptadecenoylcarnitine(7) [endoplasmic reticulum]
   Genes: CRAT

105. (reversible)
   L-carnitine [endoplasmic reticulum] + pentadecanoylcarnitine [cytosol] -> L-carnitine [cytosol] + pentadecanoylcarnitine [endoplasmic reticulum]
   Genes: SLC22A5

106. HMR_2815
   heptadecenoylcarnitine(8) [endoplasmic reticulum] + L-carnitine [cytosol] -> heptadecenoylcarnitine(8) [cytosol] + L-carnitine [endoplasmic reticulum]
   Genes: SLC22A5

107. (reversible)
   heptadecenoylcarnitine(8) [cytosol] + L-carnitine [endoplasmic reticulum] -> heptadecenoylcarnitine(8) [endoplasmic reticulum] + L-carnitine [cytosol]
   Genes: SLC22A5

108. (reversible) (No1)
   CoA [endoplasmic reticulum] + heptadecenoylcarnitine(8) [endoplasmic reticulum] + 7.215e-06 prot_P43155 [extracellular] -> 9-heptadecenoyl-CoA [endoplasmic reticulum] + L-carnitine [endoplasmic reticulum]
   Genes: CRAT

109. (No1)
   9-heptadecenoyl-CoA [endoplasmic reticulum] + L-carnitine [endoplasmic reticulum] + 7.215e-06 prot_P43155 [extracellular] -> CoA [endoplasmic reticulum] + heptadecenoylcarnitine(8) [endoplasmic reticulum]
   Genes: CRAT

110. (reversible)
   L-carnitine [endoplasmic reticulum] + L-palmitoylcarnitine [cytosol] -> L-carnitine [cytosol] + L-palmitoylcarnitine [endoplasmic reticulum]
   Genes: SLC22A5

111. HMR 2817
   L-carnitine [cytosol] + stearoylcarnitine [endoplasmic reticulum] -> L-carnitine [endoplasmic reticulum] + stearoylcarnitine [cytosol]
   Genes: SLC22A5

112. (reversible)
   L-carnitine [endoplasmic reticulum] + palmitoleoyl-carnitine [cytosol] -> L-carnitine [cytosol] + palmitoleoyl-carnitine [endoplasmic reticulum]
   Genes: SLC22A5

113. HMR 2821
   L-carnitine [cytosol] + octadecenoylcarnitine(5) [endoplasmic reticulum] -> L-carnitine [endoplasmic reticulum] + octadecenoylcarnitine(5) [cytosol]
   Genes: SLC22A5

114. (reversible)
   L-carnitine [endoplasmic reticulum] + stearoylcarnitine [cytosol] -> L-carnitine [cytosol] + stearoylcarnitine [endoplasmic reticulum]
   Genes: SLC22A5

115. HMR_2823
   L-carnitine [cytosol] + octadecenoylcarnitine(7) [endoplasmic reticulum] -> L-carnitine [endoplasmic reticulum] + octadecenoylcarnitine(7) [cytosol]
   Genes: SLC22A5

116. (reversible)
   L-carnitine [endoplasmic reticulum] + octadecenoylcarnitine(5) [cytosol] -> L-carnitine [cytosol] + octadecenoylcarnitine(5) [endoplasmic reticulum]
   Genes: SLC22A5

117. HMR_2831
   L-carnitine [cytosol] + octadecenoylcarnitine(11) [endoplasmic reticulum] -> L-carnitine [endoplasmic reticulum] + octadecenoylcarnitine(11) [cytosol]
   Genes: SLC22A5

118. (reversible)
   L-carnitine [endoplasmic reticulum] + octadecenoylcarnitine(7) [cytosol] -> L-carnitine [cytosol] + octadecenoylcarnitine(7) [endoplasmic reticulum]
   Genes: SLC22A5

119. HMR_2835
   L-carnitine [cytosol] + nonadecanoylcarnitine [endoplasmic reticulum] -> L-carnitine [endoplasmic reticulum] + nonadecanoylcarnitine [cytosol]
   Genes: SLC22A5

120. (reversible)
   L-carnitine [endoplasmic reticulum] + octadecenoylcarnitine(11) [cytosol] -> L-carnitine [cytosol] + octadecenoylcarnitine(11) [endoplasmic reticulum]
   Genes: SLC22A5

121. HMR_2837
   eicosanoylcarnitine [endoplasmic reticulum] + L-carnitine [cytosol] -> eicosanoylcarnitine [cytosol] + L-carnitine [endoplasmic reticulum]
   Genes: SLC22A5

122. (reversible)
   eicosanoylcarnitine [cytosol] + L-carnitine [endoplasmic reticulum] -> eicosanoylcarnitine [endoplasmic reticulum] + L-carnitine [cytosol]
   Genes: SLC22A5

123. (No1)
   CoA [endoplasmic reticulum] + eicosanoylcarnitine [endoplasmic reticulum] + 7.215e-06 prot_P43155 [extracellular] -> eicosanoyl-CoA [endoplasmic reticulum] + L-carnitine [endoplasmic reticulum]
   Genes: CRAT

124. (reversible) (No1)
   eicosanoyl-CoA [endoplasmic reticulum] + L-carnitine [endoplasmic reticulum] + 7.215e-06 prot_P43155 [extracellular] -> CoA [endoplasmic reticulum] + eicosanoylcarnitine [endoplasmic reticulum]
   Genes: CRAT

125. (reversible)
   L-carnitine [endoplasmic reticulum] + nonadecanoylcarnitine [cytosol] -> L-carnitine [cytosol] + nonadecanoylcarnitine [endoplasmic reticulum]
   Genes: SLC22A5

126. HMR_2839
   eicosenoylcarnitine(9) [endoplasmic reticulum] + L-carnitine [cytosol] -> eicosenoylcarnitine(9) [cytosol] + L-carnitine [endoplasmic reticulum]
   Genes: SLC22A5

127. (reversible)
   eicosenoylcarnitine(9) [cytosol] + L-carnitine [endoplasmic reticulum] -> eicosenoylcarnitine(9) [endoplasmic reticulum] + L-carnitine [cytosol]
   Genes: SLC22A5

128. (reversible) (No1)
   CoA [endoplasmic reticulum] + eicosenoylcarnitine(9) [endoplasmic reticulum] + 7.215e-06 prot_P43155 [extracellular] -> (11Z)-eicosenoyl-CoA [endoplasmic reticulum] + L-carnitine [endoplasmic reticulum]
   Genes: CRAT

129. (No1)
   (11Z)-eicosenoyl-CoA [endoplasmic reticulum] + L-carnitine [endoplasmic reticulum] + 7.215e-06 prot_P43155 [extracellular] -> CoA [endoplasmic reticulum] + eicosenoylcarnitine(9) [endoplasmic reticulum]
   Genes: CRAT

130. (reversible)
   eicosenoylcarnitine(11) [cytosol] + L-carnitine [endoplasmic reticulum] -> eicosenoylcarnitine(11) [endoplasmic reticulum] + L-carnitine [cytosol]
   Genes: SLC22A5

131. HMR_2841
   eicosenoylcarnitine(11) [endoplasmic reticulum] + L-carnitine [cytosol] -> eicosenoylcarnitine(11) [cytosol] + L-carnitine [endoplasmic reticulum]
   Genes: SLC22A5

132. (reversible)
   eicosenoylcarnitine(7) [cytosol] + L-carnitine [endoplasmic reticulum] -> eicosenoylcarnitine(7) [endoplasmic reticulum] + L-carnitine [cytosol]
   Genes: SLC22A5

133. HMR_2843
   eicosenoylcarnitine(7) [endoplasmic reticulum] + L-carnitine [cytosol] -> eicosenoylcarnitine(7) [cytosol] + L-carnitine [endoplasmic reticulum]
   Genes: SLC22A5

134. (reversible)
   heneicosanoylcarnitine [cytosol] + L-carnitine [endoplasmic reticulum] -> heneicosanoylcarnitine [endoplasmic reticulum] + L-carnitine [cytosol]
   Genes: SLC22A5

135. HMR_2849
   heneicosanoylcarnitine [endoplasmic reticulum] + L-carnitine [cytosol] -> heneicosanoylcarnitine [cytosol] + L-carnitine [endoplasmic reticulum]
   Genes: SLC22A5

136. (reversible)
   docosanoylcarnitine [cytosol] + L-carnitine [endoplasmic reticulum] -> docosanoylcarnitine [endoplasmic reticulum] + L-carnitine [cytosol]
   Genes: SLC22A5

137. HMR 2851
   docosanoylcarnitine [endoplasmic reticulum] + L-carnitine [cytosol] -> docosanoylcarnitine [cytosol] + L-carnitine [endoplasmic reticulum]
   Genes: SLC22A5

138. (reversible)
   docosenoylcarnitine [cytosol] + L-carnitine [endoplasmic reticulum] -> docosenoylcarnitine [endoplasmic reticulum] + L-carnitine [cytosol]
   Genes: SLC22A5

139. HMR_2853
   docosenoylcarnitine [endoplasmic reticulum] + L-carnitine [cytosol] -> docosenoylcarnitine [cytosol] + L-carnitine [endoplasmic reticulum]
   Genes: SLC22A5

140. (reversible)
   docosenoylcarnitine(11) [cytosol] + L-carnitine [endoplasmic reticulum] -> docosenoylcarnitine(11) [endoplasmic reticulum] + L-carnitine [cytosol]
   Genes: SLC22A5

141. HMR_2855
   docosenoylcarnitine(11) [endoplasmic reticulum] + L-carnitine [cytosol] -> docosenoylcarnitine(11) [cytosol] + L-carnitine [endoplasmic reticulum]
   Genes: SLC22A5

142. (reversible)
   L-carnitine [endoplasmic reticulum] + octadecatrienoylcarnitine [cytosol] -> L-carnitine [cytosol] + octadecatrienoylcarnitine [endoplasmic reticulum]
   Genes: SLC22A5

143. HMR 2857
   L-carnitine [cytosol] + octadecatrienoylcarnitine [endoplasmic reticulum] -> L-carnitine [endoplasmic reticulum] + octadecatrienoylcarnitine [cytosol]
   Genes: SLC22A5

144. (reversible)
   docosahexaenoylcarnitine [cytosol] + L-carnitine [endoplasmic reticulum] -> docosahexaenoylcarnitine [endoplasmic reticulum] + L-carnitine [cytosol]
   Genes: SLC22A5

145. HMR_2869
   docosahexaenoylcarnitine [endoplasmic reticulum] + L-carnitine [cytosol] -> docosahexaenoylcarnitine [cytosol] + L-carnitine [endoplasmic reticulum]
   Genes: SLC22A5

146. (reversible)
   L-carnitine [endoplasmic reticulum] + linoleic-carnitine [cytosol] -> L-carnitine [cytosol] + linoleic-carnitine [endoplasmic reticulum]
   Genes: SLC22A5

147. HMR_2880
   L-carnitine [cytosol] + linoleic-carnitine [endoplasmic reticulum] -> L-carnitine [endoplasmic reticulum] + linoleic-carnitine [cytosol]
   Genes: SLC22A5

148. (reversible)
   gamma-linolenoylcarnitine [cytosol] + L-carnitine [endoplasmic reticulum] -> gamma-linolenoylcarnitine [endoplasmic reticulum] + L-carnitine [cytosol]
   Genes: SLC22A5

149. HMR 2884
   gamma-linolenoylcarnitine [endoplasmic reticulum] + L-carnitine [cytosol] -> gamma-linolenoylcarnitine [cytosol] + L-carnitine [endoplasmic reticulum]
   Genes: SLC22A5

150. (reversible)
   eicosatrienoylcarnitine [cytosol] + L-carnitine [endoplasmic reticulum] -> eicosatrienoylcarnitine [endoplasmic reticulum] + L-carnitine [cytosol]
   Genes: SLC22A5

151. HMR 2888
   eicosatrienoylcarnitine [endoplasmic reticulum] + L-carnitine [cytosol] -> eicosatrienoylcarnitine [cytosol] + L-carnitine [endoplasmic reticulum]
   Genes: SLC22A5

152. (reversible)
   arachidonyl-carnitine [cytosol] + L-carnitine [endoplasmic reticulum] -> arachidonyl-carnitine [endoplasmic reticulum] + L-carnitine [cytosol]
   Genes: SLC22A5

153. HMR_2892
   arachidonyl-carnitine [endoplasmic reticulum] + L-carnitine [cytosol] -> arachidonyl-carnitine [cytosol] + L-carnitine [endoplasmic reticulum]
   Genes: SLC22A5

154. (reversible)
   L-carnitine [endoplasmic reticulum] + ocosatetraenoylcarnitine [cytosol] -> L-carnitine [cytosol] + ocosatetraenoylcarnitine [endoplasmic reticulum]
   Genes: SLC22A5

155. HMR_2896
   L-carnitine [cytosol] + ocosatetraenoylcarnitine [endoplasmic reticulum] -> L-carnitine [endoplasmic reticulum] + ocosatetraenoylcarnitine [cytosol]
   Genes: SLC22A5

156. (reversible)
   eicosadienoylcarnitine [cytosol] + L-carnitine [endoplasmic reticulum] -> eicosadienoylcarnitine [endoplasmic reticulum] + L-carnitine [cytosol]
   Genes: SLC22A5

157. HMR_2900
   eicosadienoylcarnitine [endoplasmic reticulum] + L-carnitine [cytosol] -> eicosadienoylcarnitine [cytosol] + L-carnitine [endoplasmic reticulum]
   Genes: SLC22A5

158. (reversible)
   L-carnitine [endoplasmic reticulum] + tricosanoylcarnitine [cytosol] -> L-carnitine [cytosol] + tricosanoylcarnitine [endoplasmic reticulum]
   Genes: SLC22A5

159. HMR_2907
   L-carnitine [cytosol] + tricosanoylcarnitine [endoplasmic reticulum] -> L-carnitine [endoplasmic reticulum] + tricosanoylcarnitine [cytosol]
   Genes: SLC22A5

160. (reversible)
   L-carnitine [endoplasmic reticulum] + tetracosanoylcarnitine [cytosol] -> L-carnitine [cytosol] + tetracosanoylcarnitine [endoplasmic reticulum]
   Genes: SLC22A5

161. HMR_2910
   L-carnitine [cytosol] + tetracosanoylcarnitine [endoplasmic reticulum] -> L-carnitine [endoplasmic reticulum] + tetracosanoylcarnitine [cytosol]
   Genes: SLC22A5

162. (reversible)
   hexacosanoylcarnitine [cytosol] + L-carnitine [endoplasmic reticulum] -> hexacosanoylcarnitine [endoplasmic reticulum] + L-carnitine [cytosol]
   Genes: SLC22A5

163. HMR_2916
   hexacosanoylcarnitine [endoplasmic reticulum] + L-carnitine [cytosol] -> hexacosanoylcarnitine [cytosol] + L-carnitine [endoplasmic reticulum]
   Genes: SLC22A5

164. (arm)
   CoA + hexacosanoylcarnitine -> pmet_HMR_2915  (cytosol)
   Genes: CPT1A or CPT1C or CPT1B

165. (No1)
   0.0057438 prot_P50416 [extracellular] + pmet_HMR_2915 [cytosol] -> hexacosanoyl-CoA [cytosol] + L-carnitine [cytosol]
   Genes: CPT1A

166. (reversible) (arm)
   hexacosanoyl-CoA + L-carnitine -> pmet_HMR_2915_REV  (cytosol)
   Genes: CPT1A or CPT1C or CPT1B

167. (reversible) (No1)
   0.0057438 prot_P50416 [extracellular] + pmet_HMR_2915_REV [cytosol] -> CoA [cytosol] + hexacosanoylcarnitine [cytosol]
   Genes: CPT1A

168. (reversible) (No2)
   0.0057438 prot_Q8TCG5 [extracellular] + pmet_HMR_2915_REV [cytosol] -> CoA [cytosol] + hexacosanoylcarnitine [cytosol]
   Genes: CPT1C

169. (reversible) (No3)
   0.0057438 prot_Q92523 [extracellular] + pmet_HMR_2915_REV [cytosol] -> CoA [cytosol] + hexacosanoylcarnitine [cytosol]
   Genes: CPT1B